JX_bin_15_pep (JianfengLiu1/Biohydrogen_GEMs_iMeta): Purine and Pyrimidine Biosynthesis
Organism: an organism or community that the file does not name
21 reactions and 16 genes.
The model file names no subsystems; reactions are grouped by the subsystem or pathway that their identifiers have in BiGG, VMH, KEGG or MetaCyc, so a group may be only a fragment of its pathway.

1. Adenylosuccinate synthase, EC 6.3.4.4
   L-Aspartate + GTP + IMP => N6-(1,2-Dicarboxyethyl)-AMP + GDP + 2 H+ + Phosphate  (cytosol)
   Genes: JX_bin_15_GM001149

2. Adenylsuccinate lyase, EC 4.3.2.2
   N6-(1,2-Dicarboxyethyl)-AMP <=> AMP + Fumarate  (cytosol)
   Genes: JX_bin_15_GM001148

3. Adenylosuccinate lyase, EC 4.3.2.2
   (S)-2-[5-Amino-1-(5-phospho-D-ribosyl)imidazole-4-carboxamido]succinate <=> 5-Amino-1-(5-Phospho-D-ribosyl)imidazole-4-carboxamide + Fumarate  (cytosol)
   Genes: JX_bin_15_GM001148

4. Phosphoribosylaminoimidazolecarboxamide formyltransferase, EC 2.1.2.3
   10-Formyltetrahydrofolate + 5-Amino-1-(5-Phospho-D-ribosyl)imidazole-4-carboxamide <=> 5-Formamido-1-(5-phospho-D-ribosyl)imidazole-4-carboxamide + 5,6,7,8-Tetrahydrofolate  (cytosol)
   Genes: JX_bin_15_GM000828

5. IMP cyclohydrolase, EC 2.1.2.3, 3.5.4.10
   H2O + IMP <=> 5-Formamido-1-(5-phospho-D-ribosyl)imidazole-4-carboxamide  (cytosol)
   Genes: JX_bin_15_GM000828

6. Phosphoribosylaminoimidazole carboxylase (mutase rxn), EC 5.4.99.18
   5-amino-1-(5-phospho-D-ribosyl)imidazole-4-carboxylate <=> 5-phosphoribosyl-5-carboxyaminoimidazole  (cytosol)
   Genes: JX_bin_15_GM000293

7. Aminoimidazole riboside kinase
   Aminoimidazole-riboside + ATP => ADP + 5-amino-1-(5-phospho-D-ribosyl)imidazole + 3 H+  (cytosol)

8. Phosphoribosylaminoimidazole carboxylase, EC 6.3.4.18
   5-amino-1-(5-phospho-D-ribosyl)imidazole + ATP + Bicarbonate => 5-phosphoribosyl-5-carboxyaminoimidazole + ADP + H+ + Phosphate  (cytosol)
   Genes: JX_bin_15_GM000293

9. Aspartate carbamoyltransferase, EC 2.1.3.2
   L-Aspartate + Carbamoyl phosphate => N-Carbamoyl-L-aspartate + H+ + Phosphate  (cytosol)
   Genes: JX_bin_15_GM000884 or (JX_bin_15_GM000823 and JX_bin_15_GM000824)

10. Dihydroorotase, EC 3.5.2.3
   (S)-Dihydroorotate + H2O <=> N-Carbamoyl-L-aspartate + H+  (cytosol)
   Genes: JX_bin_15_GM000396

11. CTP synthase (glutamine), EC 6.3.4.2
   ATP + L-Glutamine + H2O + UTP => ADP + CTP + L-Glutamate + 2 H+ + Phosphate  (cytosol)
   Genes: JX_bin_15_GM000888

12. Dihydroorotic acid (menaquinone-8)
   (S)-Dihydroorotate + Menaquinone 8 => Menaquinol 8 + Orotate  (cytosol)
   Genes: JX_bin_15_GM000395

13. Orotate phosphoribosyltransferase, EC 2.4.2.10
   Orotidine 5'-phosphate + Diphosphate <=> Orotate + 5-Phospho-alpha-D-ribose 1-diphosphate  (cytosol)
   Genes: JX_bin_15_GM000825

14. Dihydoorotic acid dehydrogenase  irreversible, EC 1.3.99.11
   (S)-Dihydroorotate + O2 => Hydrogen peroxide + Orotate  (cytosol)
   Genes: JX_bin_15_GM000394 or (JX_bin_15_GM000394 and JX_bin_15_GM000395)

15. IMP dehydrogenase, EC 1.1.1.205
   H2O + IMP + NAD+ => H+ + NADH + Xanthosine 5'-phosphate  (cytosol)
   Genes: JX_bin_15_GM000038

16. GMP synthase, EC 6.3.5.2
   ATP + L-Glutamine + H2O + Xanthosine 5'-phosphate => AMP + L-Glutamate + GMP + 2 H+ + Diphosphate  (cytosol)

17. Guanylate kinase  GMPdATP, EC 2.7.4.8
   DATP + GMP <=> DADP + GDP  (cytosol)
   Genes: JX_bin_15_GM000250

18. Orotidine-5'-phosphate decarboxylase, EC 4.1.1.23
   H+ + Orotidine 5'-phosphate => CO2 + UMP  (cytosol)
   Genes: JX_bin_15_GM000393

19. Phosphoribosylglycinamide synthase, EC 6.3.4.13
   ATP + Glycine + 5-Phospho-beta-D-ribosylamine <=> ADP + N1-(5-Phospho-D-ribosyl)glycinamide + H+ + Phosphate  (cytosol)
   Genes: JX_bin_15_GM000221

20. Phosphoribosylaminoimidazolesuccinocarboxamide synthase, EC 6.3.2.6
   5-amino-1-(5-phospho-D-ribosyl)imidazole-4-carboxylate + L-Aspartate + ATP => (S)-2-[5-Amino-1-(5-phospho-D-ribosyl)imidazole-4-carboxamido]succinate + ADP + H+ + Phosphate  (cytosol)

21. Phosphoribosylformylglycinamidine synthase, EC 6.3.5.3
   N2-Formyl-N1-(5-phospho-D-ribosyl)glycinamide + ATP + L-Glutamine + H2O => 2-(Formamido)-N1-(5-phospho-D-ribosyl)acetamidine + ADP + L-Glutamate + H+ + Phosphate  (cytosol)

Genes: JX_bin_15_GM001148, JX_bin_15_GM001149, JX_bin_15_GM000828, JX_bin_15_GM000293, JX_bin_15_GM000884, JX_bin_15_GM000823, JX_bin_15_GM000824, JX_bin_15_GM000888, JX_bin_15_GM000395, JX_bin_15_GM000394, JX_bin_15_GM000396, JX_bin_15_GM000250, JX_bin_15_GM000038, JX_bin_15_GM000393, JX_bin_15_GM000825, JX_bin_15_GM000221